iM1515_updated (IdunBurgos/SteadierCom-Case-Studies): Methionine Metabolism
Organism: an organism or community that the file does not name
19 reactions and 18 genes.
The model file names no subsystems; reactions are grouped by the subsystem or pathway that their identifiers have in BiGG, VMH, KEGG or MetaCyc, so a group may be only a fragment of its pathway.

reaction | equation | compartment | EC | gene rule | PMID
HSST: Homoserine O-succinyltransferase | L-Homoserine + Succinyl-CoA => Coenzyme A + O-Succinyl-L-homoserine | cytosol | 2.3.1.46 | metA | -
SHSL1: O-succinylhomoserine lyase (L-cysteine) | L-Cysteine + O-Succinyl-L-homoserine => L-Cystathionine + H+ + Succinate | cytosol | 2.5.1.48 | metB | -
CYSTL: Cystathionine b-lyase | L-Cystathionine + H2O => L-Homocysteine + Ammonium + Pyruvate | cytosol | 4.4.1.8 | metC | -
HCYSMT: Homocysteine S-methyltransferase | S-Adenosyl-L-methionine + L-Homocysteine => S-Adenosyl-L-homocysteine + H+ + L-Methionine | cytosol | 2.1.1.10 | mmuM | -
AHCYSNS: S-adenosylhomocysteine nucleosidase | S-Adenosyl-L-homocysteine + H2O => Adenine + S-Ribosyl-L-homocysteine | cytosol | 3.2.2.9 | mtn | -
RHCCE: S-ribosylhomocysteine cleavage enzyme | S-Ribosyl-L-homocysteine => 4,5-dihydroxy-2,3-pentanedione + L-Homocysteine | cytosol | 4.4.1.21 | luxS | -
AI2K: Autoinducer-2 kinase | ATP + 4,5-dihydroxy-2,3-pentanedione => ADP + (4S)-4-hydroxy-5-phosphonooxypentane-2,3-dione + H+ | cytosol | - | lsrK | -
PAI2I: Phospho-AI-2 isomerase | (4S)-4-hydroxy-5-phosphonooxypentane-2,3-dione => 3-hydroxy-5-phosphonooxypentane-2,4-dione | cytosol | - | lsrG | -
PAI2T: 3-hydroxy-2,4-pentadione 5-phosphate thiolase | Coenzyme A + 3-hydroxy-5-phosphonooxypentane-2,4-dione => Acetyl-CoA + Dihydroxyacetone phosphate | cytosol | - | lsrF | -
METNA: L-amino acid N-acyltransferase | Acetyl-CoA + L-Methionine <=> N-Acetylmethionine + Coenzyme A + H+ | cytosol | - | mnaT | -
DHPTDCs2: 4,5-dihydroxy-2,3-pentanedione cyclization (spontaneous) | 4,5-dihydroxy-2,3-pentanedione => (2R,4S)-2-methyl-2,4-dihydroxydihydrofuran-3-one | cytosol | - | none (spontaneous) | -
MTHTHFSs: (2R,4S)-2-methyl-2,3,3,4-tetrahydroxytetrahydrofuran synthesis (spontaneous) | H2O + (2R,4S)-2-methyl-2,4-dihydroxydihydrofuran-3-one => (2R,4S)-2-methyl-2,3,3,4-tetrahydroxytetrahydrofuran | cytosol | - | none (spontaneous) | -
METS: Methionine synthase | 5-Methyltetrahydrofolate + L-Homocysteine => H+ + L-Methionine + 5,6,7,8-Tetrahydrofolate | cytosol | 2.1.1.13 | metE | -
METAT: Methionine adenosyltransferase | ATP + H2O + L-Methionine => S-Adenosyl-L-methionine + Phosphate + Diphosphate | cytosol | 2.5.1.6 | metK | -
METOX1s: Methionine oxidation (spontaneous) | Hydrogen peroxide + L-Methionine => H2O + L-Methionine Sulfoxide | cytosol | - | none (spontaneous) | -
METSOXR1: L-methionine-S-oxide reductase | L-Methionine Sulfoxide + Reduced thioredoxin => H2O + L-Methionine + Oxidized thioredoxin | cytosol | 1.8.4.14, 1.8.4.13 | (trxC and msrA) or (trxA and msrA) or (bisC and trxC) or (bisC and trxA) | -
METOX2s: Methionine oxidation 2 (spontaneous) | Hydrogen peroxide + L-Methionine => H2O + L-methionine-R-sulfoxide | cytosol | - | none (spontaneous) | -
METSOXR2: L-methionine-R-sulfoxide reductase | L-methionine-R-sulfoxide + Reduced thioredoxin => H2O + L-Methionine + Oxidized thioredoxin | cytosol | 1.8.4.14 | (trxC and msrB) or (trxA and msrB) or (msrC and trxA) or (msrC and trxC) | -
HCYSMT2: Homocysteine Methyltransferase | L-Homocysteine + S-Methyl-L-methionine => H+ + 2 L-Methionine | cytosol | 2.1.1.10 | mmuM | -